AGORA2 Vibrio fluvialis 560: genome-scale metabolic model of Vibrio fluvialis 560 (version 2.01)
AGORA2 reconstructs the metabolism of human-associated microbes: drafts from KBase/ModelSEED refined with the DEMETER pipeline (Heinken et al. 2023, PMID 36658342).

The model has 1740 reactions, 1450 metabolites and 863 genes. Metabolites by compartment: cytosol 1154, extracellular space 148, periplasm 148.

Subsystems (reactions, genes):
- Transport, periplasmatic: 316, 0
- Glycerophospholipid metabolism: 224, 32
- Exchange/demand reaction: 160, 106
- Fatty acid synthesis: 110, 15
- Nucleotide interconversion: 69, 48
- Arginine and proline metabolism: 38, 50
- Cell wall biosynthesis: 38, 25
- Valine, leucine, and isoleucine metabolism: 37, 29
- Glycolysis/gluconeogenesis: 36, 43
- Lipopolysaccharide biosynthesis: 30, 18
- Pentose phosphate pathway: 28, 26
- Folate metabolism: 25, 20
- Glycine, serine, alanine, and threonine metabolism: 25, 42
- Pyrimidine synthesis: 24, 23
- Citric acid cycle: 23, 22
- Methionine and cysteine metabolism: 23, 31
- Pyruvate metabolism: 23, 32
- Reactions with no subsystem: 23, 17
- Ubiquinone and other terpenoid-quinone biosynthesis: 20, 17
- Histidine metabolism: 19, 20
- Vitamin B12 metabolism: 18, 17
- Peptide metabolism: 18, 7
- NAD metabolism: 18, 18
- Starch and sucrose metabolism: 17, 13
- Pyrimidine catabolism: 16, 12
- Propanoate metabolism: 15, 24
- Glyoxylate and dicarboxylate metabolism: 15, 20
- Pentose and glucuronate interconversions: 15, 21
- Phenylalanine metabolism: 15, 24
- Terpenoid backbone biosynthesis: 14, 8
- CoA synthesis: 13, 12
- Purine catabolism: 13, 18
- Tryptophan metabolism: 13, 14
- Aminosugar metabolism: 13, 18
- Purine synthesis: 13, 14
- Fructose and mannose metabolism: 13, 15
- Vitamin B6 metabolism: 12, 10
- Vitamin B2 metabolism: 12, 15
- Alanine and aspartate metabolism: 11, 21
- Tyrosine metabolism: 10, 24
- Glutamate metabolism: 10, 16
- Fatty acid oxidation: 9, 8
- Lysine metabolism: 9, 9
- Thiamine metabolism: 9, 12
- Heme synthesis: 9, 10
- Glutathione metabolism: 8, 14
- Galactose metabolism: 8, 10
- Butanoate metabolism: 7, 7
- Urea cycle: 7, 18
- Biotin metabolism: 6, 10
- Unassigned: 6, 7
- Sulfur metabolism: 6, 8
- Benzoate degradation: 5, 7
- Beta-alanine metabolism: 5, 7
- Cholesterol metabolism: 5, 4
- Plant polysaccharide degradation: 5, 3
- Nucleotide salvage pathway: 4, 5
- Tetrahydrobiopterin metabolism: 4, 4
- Aminobenzoate degradation: 3, 3
- Squalene and cholesterol synthesis: 3, 3
- Inositol phosphate metabolism: 3, 1
- Nitrogen metabolism: 3, 3
- ROS detoxification: 3, 4
- Methane metabolism: 2, 1
- Nucleotide sugar metabolism: 2, 2
- tRNA Charging: 2, 2
- Miscellaneous: 2, 3
- CoA catabolism: 2, 3
- Others: 2, 5
- Bile acid synthesis: 2, 5
- Phosphonate and phosphinate metabolism: 1, 1
- Transport, extracellular: 1, 0
- Ascorbate and aldarate metabolism: 1, 1
- Biosynthesis of siderophore group nonribosomal peptides: 1, 3
- Taurine and hypotaurine metabolism: 1, 1
- O-glycan degradation: 1, 2
- Aminophosphonate metabolism: 1, 1
- Oxidative phosphorylation: 1, 2
- Vitamin A metabolism: 1, 4
- Lipoate metabolism: 1, 3
- Carbon fixation in photosynthetic organisms: 1, 1
- Selenoamino acid metabolism: 1, 3
- Naphthalene degradation: 1, 1
- Drug metabolism: 1, 0

Biomass reaction biomass348: 0.0030965 10-Formyltetrahydrofolate + 0.0030965 2-Demethylmenaquinone 8 + 0.0030965 5-Methyltetrahydrofolate + 0.0030965 acyl carrier protein + 0.025011 Peptidoglycan polymer (n subunits) + 0.0030965 Adenosylcobalamin + 0.42793 L-alanine + 0.0030965 S-Adenosyl-L-methionine + 0.2467 L-arginine + 0.20083 L-asparagine + 0.20083 L-aspartate + 40.1102 ATP + 0.0030965 calcium(2+) + 0.0030965 Chloride + 0.010648 cardiolipin (tetraoctadecanoyl, n-C18:0) + 0.010648 cardiolipin (14-methyl-hexadecanoyl, anteiso-C17) + 0.010648 cardiolipin (15-methyl-hexadecanoyl, iso-C17) + 0.0030965 Coenzyme A + 0.0030965 Co2+ + 0.025011 core oligosaccharide lipid A + 0.084104 CTP + 0.0030965 Cu2+ + 0.076146 L-cysteine + 0.015989 dATP + 0.016052 dCTP + 0.016052 dGTP + DNA replication + 0.02504 dTDP-L-rhamnose + 0.015989 dTTP + 0.0030965 Flavin adenine dinucleotide oxidized + 0.0030965 Fe2+ + 0.0030965 Fe3+ + 0.21909 L-glutamine + 0.21909 L-glutamate + 0.50987 Glycine + 0.0030965 Reduced glutathione + 0.13541 GTP + 35.5403 Water + 0.079264 L-histidine + 0.2418 L-isoleucine + 0.0030965 potassium + 0.02504 KDO(2)-lipid IV(A) with laurate + 0.37539 L-leucine + 0.28544 L-lysine + 0.1278 L-methionine + 0.0030965 magnesium + 0.0030965 Mn2+ + 0.0030965 Menaquinone 8 + 0.0030965 Nicotinamide adenine dinucleotide + 0.0030965 Nicotinamide adenine dinucleotide phosphate + 0.010648 phosphatidylethanolamine (dioctadecanoyl, n-C18:0) + 0.010648 Phosphatidylethanolamine (14-methyl-hexadecanoyl, anteiso-C17) + 0.010648 Phosphatidylethanolamine (15-methyl-hexadecanoyl, iso-C17) + 0.010648 Phosphatidylglycerol (dioctadecanoyl, n-C18:0) + 0.010648 Phosphatidylglycerol (14-methyl-hexadecanoyl, anteiso-C17) + 0.010648 Phosphatidylglycerol (15-methyl-hexadecanoyl, iso-C17) + 0.15452 L-phenylalanine + 0.0030965 Protoheme + 0.18435 L-proline + Protein biosynthesis + 0.0030965 Putrescine + 0.0030965 Pyridoxal 5-phosphate + 0.0030965 Ubiquinone-8 + 0.0030965 Riboflavin + RNA transcription + 0.17946 L-serine + 0.0030965 Siroheme + 0.0030965 sulfate + 0.0030965 Spermidine + 0.0030965 5,6,7,8-Tetrahydrofolate + 0.0030965 Thiamine diphosphate + 0.21107 L-threonine + 0.047202 L-tryptophan + 0.12068 L-tyrosine + 0.025011 Undecaprenyl diphosphate + 0.090832 UTP + 0.35223 L-valine + 0.0030965 Zinc => 0.025011 Peptidoglycan polymer (n-1 subunits) + 40 ADP + 0.0030965 apoprotein + Produced biomass + 0.0030965 Cobinamide + 0.0030965 5,6-Dimethylbenzimidazole + 40 proton + 39.9969 hydrogenphosphate + 0.4846 Diphosphate